One subsystem of 423212.4 (emmamglass/PATHGENN), a genome-scale metabolic model of Legionella pneumophila 2300/99 Alcoy: 70 reactions and 51 genes.
The model file names no subsystems; reactions are grouped by the subsystem or pathway that their identifiers have in BiGG, VMH, KEGG or MetaCyc, so a group may be only a fragment of its pathway.
Gene identifiers with a prefix, such as lpc:LPC_1507, appear to be sequence matches in KEGG and can belong to other species.

reaction | equation | compartment | EC | gene rule | PMID
CARBPSYN-RXN | H2O + 2 ATP + L-Glutamine + H2CO3 -> 2 ADP + Phosphate + L-Glutamate + 2 H+ + Carbamoylphosphate | cytosol | 6.3.5.5 | lpc:LPC_1507 or lpo:LPO_2901 or haxi:HAALTHF_04080n | -
ASPCARBTRANS-RXN | L-Aspartate + Carbamoylphosphate -> N-Carbamoyl-L-aspartate + Phosphate + H+ | cytosol | 2.1.3.2 | lpc:LPC_2715 | -
Dihydroorotase | H+ + N-Carbamoyl-L-aspartate <-> H2O + S-Dihydroorotate | cytosol | 3.5.2.3 | lpc:LPC_3278 | -
(S)-Dihydroorotate:Nad+ Oxidoreductase | S-Dihydroorotate + NAD <-> Orotate + NADH + H+ | cytosol | 1.3.1.14, 1.3.3.2 | tar:TALC_01017 or sff:FOB90_11705 | -
OPRT | PPi + H+ + Orotidylic acid <-> PRPP + Orotate | cytosol | 2.4.2.10 | lpn:lpg1204 | -
UMP diphosphorylase | Uracil + PRPP -> PPi + H+ + UMP | cytosol | 2.4.2.9 | lpn:lpg2243 | -
ITP:uridine 5'-phosphotransferase | Uridine + ITP <-> IDP + H+ + UMP | cytosol | 2.7.1.48 | lpf:lpl1819 or lpc:LPC_0630 or lph:LPV_0627 | -
ITP:cytidine 5'-phosphotransferase | ITP + Cytidine <-> CMP + H+ + IDP | cytosol | 2.7.1.48 | lpf:lpl1819 or lpc:LPC_0630 or lph:LPV_0627 | -
dUTP:uridine 5'-phosphotransferase | Uridine + dUTP <-> H+ + UMP + dUDP | cytosol | 2.7.1.48 | lpf:lpl1819 or lpc:LPC_0630 or lph:LPV_0627 | -
dGTP:uridine 5'-phosphotransferase | dGTP + Uridine <-> H+ + UMP + dGDP | cytosol | 2.7.1.48 | lpf:lpl1819 or lpc:LPC_0630 or lph:LPV_0627 | -
GTP:uridine 5'-phosphotransferase | GTP + Uridine <-> GDP + H+ + UMP | cytosol | 2.7.1.48 | lpf:lpl1819 or lpc:LPC_0630 or lph:LPV_0627 | -
UTP:uridine 5'-phosphotransferase | UTP + Uridine <-> UDP + H+ + UMP | cytosol | 2.7.1.48 | lpf:lpl1819 or lpc:LPC_0630 or lph:LPV_0627 | -
dCTP:uridine 5'-phosphotransferase | Uridine + dCTP <-> H+ + UMP + dCDP | cytosol | 2.7.1.48 | lpf:lpl1819 or lpc:LPC_0630 or lph:LPV_0627 | -
dTTP:uridine 5'-phosphotransferase | Uridine + TTP <-> H+ + UMP + dTDP | cytosol | 2.7.1.48 | lpf:lpl1819 or lpc:LPC_0630 or lph:LPV_0627 | -
ATP:uridine 5'-phosphotransferase | ATP + Uridine <-> ADP + H+ + UMP | cytosol | 2.7.1.48 | lpf:lpl1819 or lpc:LPC_0630 or lph:LPV_0627 | -
dATP:uridine 5'-phosphotransferase | dATP + Uridine <-> H+ + UMP + dADP | cytosol | 2.7.1.48 | lpf:lpl1819 or lpc:LPC_0630 or lph:LPV_0627 | -
Ump Kinase | ATP + H+ + UMP <-> ADP + UDP | cytosol | 2.7.4.14, 2.7.4.22, 2.7.4.4 | lpn:lpg1712 or lpu:LPE509_01783 | -
Rxnqt-4150 | H2O + UMP -> Phosphate + Uridine | cytosol | 3.1.3.5 | bana:BARAN1_0251 or vne:CFK40_00060 or lpc:LPC_0707 or pcay:FRD00_28655 or mdv:C5Q96_06450 or lpa:lpa_03910 | -
Uridine:Phosphate Alpha-D-Ribosyltransferase | Phosphate + Uridine <-> Uracil + Ribose 1-phosphate | cytosol | 2.4.2.2, 2.4.2.3 | lpc:LPC_0832 | -
deoxyuridine:orthophosphate 2-deoxy-D-ribosyltransferase | Deoxyuridine + Phosphate <-> Uracil + deoxyribose-1-phosphate | cytosol | 2.4.2.1, 2.4.2.23, 2.4.2.3 | lpc:LPC_2257 or lpc:LPC_0832 | -
5-ribosyluracil 5-phosphate synthetase | ribose-5-phosphate + Uracil <-> Pseudouridine 5'-phosphate + H2O | cytosol | 3.2.-.-, 4.2.1.70 | lpa:lpa_02787 | -
Thymidine:Phosphate Deoxy-Alpha-D-Ribosyltransferase | Thymidine + Phosphate <-> deoxyribose-1-phosphate + Thymine | cytosol | 2.4.2.2, 2.4.2.4 | lpc:LPC_2257 | -
Cytidine Deaminase | H2O + H+ + Cytidine <-> NH3 + Uridine | cytosol | 3.5.4.5 | lpc:LPC_0851 | -
dATP:cytidine 5'-phosphotransferase | dATP + Cytidine <-> CMP + H+ + dADP | cytosol | 2.7.1.48 | lpf:lpl1819 or lpc:LPC_0630 or lph:LPV_0627 | -
dTTP:cytidine 5'-phosphotransferase | TTP + Cytidine <-> dTDP + CMP + H+ | cytosol | 2.7.1.48 | lpf:lpl1819 or lpc:LPC_0630 or lph:LPV_0627 | -
Dtdp Phosphotransferase | ATP + dTDP <-> ADP + TTP | cytosol | 2.7.4.6 | lpc:LPC_0969 | -
NUCLEOSIDE-TRIPHOSPHATASE-RXN | H2O + TTP -> Phosphate + H+ + dTDP | cytosol | 3.6.1.15, 3.6.1.39, 3.6.1.5 | lpa:lpa_01464 | -
Thymidylate Kinase | ATP + H+ + dTMP <-> ADP + dTDP | cytosol | 2.7.4.12, 2.7.4.13, 2.7.4.9 | lpc:LPC_0815 | -
Dtdp Phosphohydrolase | dTDP + H2O -> Phosphate + 2 H+ + dTMP | cytosol | 3.6.1.5, 3.6.1.6 | lpa:lpa_01464 | -
5'-nucleotidase (dTMP) | dTMP + H2O -> Phosphate + Thymidine | cytosol | 3.1.3.35, 3.1.3.5 | bana:BARAN1_0251 or vne:CFK40_00060 or lpc:LPC_0707 or pcay:FRD00_28655 or mdv:C5Q96_06450 or lpa:lpa_03910 | -
ATP:thymidine 5'-phosphotransferase | Thymidine + ATP <-> dTMP + ADP + H+ | cytosol | 2.7.1.21 | lpu:LPE509_02581 | -
2'-Deoxycytidine diphosphate:oxidized-thioredoxin 2'-oxidoreductase | CDP + trdrd <-> dCDP + H2O + trdox | cytosol | 1.17.4.1 | lpn:lpg1774 or lpu:LPE509_01414 | -
dCTP:cytidine 5'-phosphotransferase | dCTP + Cytidine <-> CMP + H+ + dCDP | cytosol | 2.7.1.48 | lpf:lpl1819 or lpc:LPC_0630 or lph:LPV_0627 | -
Cytidylate Kinase | ATP + H+ + dCMP <-> ADP + dCDP | cytosol | 2.7.4.14, 2.7.4.25 | lpu:LPE509_01783 | -
Dcdp Phosphotransferase | ATP + dCDP <-> ADP + dCTP | cytosol | 2.7.4.6 | lpc:LPC_0969 | -
Dctp Deaminase | H2O + H+ + dCTP <-> NH3 + dUTP | cytosol | 3.5.4.13 | lph:LPV_3340 | -
Dutp Pyrophosphatase | dUTP + H2O -> dUMP + PPi + 2 H+ | cytosol | 3.6.1.19, 3.6.1.23 | lpc:LPC_1991 or lpc:LPC_1994 or cst:CLOST_0588 or pbq:C3V37_07720 | -
5'-Nucleotidase (Dump) | H2O + dUMP -> Phosphate + Deoxyuridine | cytosol | 3.1.3.5 | bana:BARAN1_0251 or vne:CFK40_00060 or lpc:LPC_0707 or pcay:FRD00_28655 or mdv:C5Q96_06450 or lpa:lpa_03910 | -
Deoxycytidine aminohydrolase | H2O + H+ + Deoxycytidine <-> NH3 + Deoxyuridine | cytosol | 3.5.4.14, 3.5.4.5 | lpc:LPC_0851 | -
ATP:deoxyuridine 5'-phosphotransferase | ATP + Deoxyuridine <-> ADP + H+ + dUMP | cytosol | 2.7.1.21 | lpu:LPE509_02581 | -
ATP:dUMP phosphotransferase | ATP + H+ + dUMP <-> ADP + dUDP | cytosol | 2.7.4.4, 2.7.4.9 | lpc:LPC_0815 | -
2'-Deoxyuridine 5'-diphosphate:oxidized-thioredoxin | UDP + trdrd <-> dUDP + trdox + H2O | cytosol | 1.17.4.1 | lpn:lpg1774 or lpu:LPE509_01414 | -
dUTP:cytidine 5'-phosphotransferase | dUTP + Cytidine <-> CMP + H+ + dUDP | cytosol | 2.7.1.48 | lpf:lpl1819 or lpc:LPC_0630 or lph:LPV_0627 | -
Dudp Phosphotransferase | ATP + dUDP <-> ADP + dUTP | cytosol | 2.7.4.6 | lpc:LPC_0969 | -
Thioredoxin Reductase (Nadph) | NADPH + H+ + trdox <-> NADP + trdrd | cytosol | 1.6.4.5, 1.8.1.9 | lpu:LPE509_01422 or mmin:MMIN_38450 or hdl:HALDL1_09755 or hlc:CHINAEXTREME10590 or chw:A2J15_004335 or pter:C2L65_35440 or ipo:Ilyop_2474 or tfa:BW733_11380 | -
5,10-Methylenetetrahydrofolate:dUMP C-methyltransferase | 5-10-Methylenetetrahydrofolate + dUMP -> dTMP + Dihydrofolate | cytosol | 2.1.1.45 | lpc:LPC_3154 | -
dGTP:cytidine 5'-phosphotransferase | dGTP + Cytidine <-> CMP + H+ + dGDP | cytosol | 2.7.1.48 | lpf:lpl1819 or lpc:LPC_0630 or lph:LPV_0627 | -
(S)-dihydroorotate:quinone oxidoreductase | Chinone + S-Dihydroorotate <-> Quinol + Orotate | cytosol | 1.3.5.2 | lph:LPV_2093 | -
5'-Nucleotidase (Dcmp) | dCMP + H2O -> Deoxycytidine + Phosphate | cytosol | 3.1.3.-, 3.1.3.5 | bana:BARAN1_0251 or vne:CFK40_00060 or lpc:LPC_0707 or pcay:FRD00_28655 or mdv:C5Q96_06450 or lpa:lpa_03910 | -
Cytidine-5'-Monophosphate Phosphohydrolase | H2O + CMP -> Phosphate + Cytidine | cytosol | 3.1.3.5, 3.1.3.91 | bana:BARAN1_0251 or vne:CFK40_00060 or lpc:LPC_0707 or pcay:FRD00_28655 or mdv:C5Q96_06450 or lpa:lpa_03910 | -
UTP:cytidine 5'-phosphotransferase | UTP + Cytidine <-> UDP + CMP + H+ | cytosol | 2.7.1.48 | lpf:lpl1819 or lpc:LPC_0630 or lph:LPV_0627 | -
ATP:cytidine 5'-phosphotransferase | ATP + Cytidine <-> ADP + CMP + H+ | cytosol | 2.7.1.-, 2.7.1.213, 2.7.1.48 | lpf:lpl1819 or lpc:LPC_0630 or lph:LPV_0627 | -
GTP:cytidine 5'-phosphotransferase | GTP + Cytidine <-> GDP + CMP + H+ | cytosol | 2.7.1.-, 2.7.1.48 | lpf:lpl1819 or lpc:LPC_0630 or lph:LPV_0627 | -
ODCase | Orotidylic acid + H+ -> CO2 + UMP | cytosol | 4.1.1.23 | lpa:lpa_02089 | -
2',3'-Cyclic UMP 3'-nucleotidohydrolase | 2',3'-Cyclic UMP + H2O <-> 3'-UMP + H+ | cytosol | 3.1.4.16 | vne:CFK40_00060 | -
3'-nucleotidase (3'-UMP) | H2O + 3'-UMP -> Phosphate + Uridine | cytosol | 3.1.3.6 | vne:CFK40_00060 | -
2',3'-Cyclic CMP 3'-nucleotidohydrolase | 2',3'-Cyclic CMP + H2O <-> 3'-CMP + H+ | cytosol | 3.1.4.16 | vne:CFK40_00060 | -
3'-nucleotidase (3'-cMP) | H2O + 3'-CMP -> Phosphate + Cytidine | cytosol | 3.1.3.6 | vne:CFK40_00060 | -
Cytidylate Kinase | ATP + CMP + H+ <-> ADP + CDP | cytosol | 2.7.4.14, 2.7.4.25 | lpu:LPE509_01783 | -
ATP:CDP phosphotransferase | ATP + CDP <-> ADP + CTP | cytosol | 2.7.4.6 | lpc:LPC_0969 | -
CTP aminohydrolase | H2O + CTP + H+ <-> NH3 + UTP | cytosol | 3.5.4.13 | lph:LPV_3340 | -
CTP synthase | H2O + ATP + L-Glutamine + UTP -> ADP + Phosphate + L-Glutamate + CTP + 2 H+ | cytosol | 6.3.4.2 | lpn:lpg1181 or hhm:BN341_18130 | -
CTP diphosphohydrolase | H2O + CTP -> Phosphate + H+ + CDP | cytosol | 3.6.1.15, 3.6.1.5 | lpa:lpa_01464 | -
Cdp Phosphohydrolase | H2O + CDP -> Phosphate + CMP + 2 H+ | cytosol | 3.6.1.5, 3.6.1.6 | lpa:lpa_01464 | -
Utp:Ammonia Ligase (Adp-Forming) | ATP + NH3 + UTP -> ADP + Phosphate + CTP + 2 H+ | cytosol | 6.3.4.2 | lpn:lpg1181 or hhm:BN341_18130 | -
ATP:UDP phosphotransferase | ATP + UDP <-> ADP + UTP | cytosol | 2.7.4.6 | lpc:LPC_0969 | -
NUCLEOSIDE-TRIPHOSPHATASE-RXN | H2O + UTP -> Phosphate + UDP + H+ | cytosol | 3.6.1.15, 3.6.1.39, 3.6.1.5 | lpa:lpa_01464 | -
Atp:2'-Deoxy-5-Hydroxymethylcytidine-5'-Diphosphate Phosphotransferase | 2'-Deoxy-5-hydroxymethylcytidine-5'-diphosphate + ATP <-> 2'-Deoxy-5-hydroxymethylcytidine-5'-triphosphate + ADP | cytosol | 2.7.4.6 | lpc:LPC_0969 | -
3-Hydroxypropionate:Nadp+ Oxidoreductase | Hydracrylic acid + NADP <-> NADPH + H+ + 3-Oxopropanoate | cytosol | 1.1.1.-, 1.1.1.298 | std:SPPN_09720 or lpu:LPE509_02935 or pek:FFJ24_015475 | -
Udp Phosphohydrolase | UDP + H2O -> UMP + Phosphate + 2 H+ | cytosol | 3.6.1.5, 3.6.1.6 | lpa:lpa_01464 | -

Genes: lpc:LPC_1991, lpc:LPC_1994, cst:CLOST_0588, pbq:C3V37_07720, lpn:lpg1774, lpu:LPE509_01414, lpu:LPE509_01422, mmin:MMIN_38450, hdl:HALDL1_09755, hlc:CHINAEXTREME10590, chw:A2J15_004335, pter:C2L65_35440, ipo:Ilyop_2474, tfa:BW733_11380, lpc:LPC_2257, lpc:LPC_0832, lpc:LPC_1507, lpo:LPO_2901, haxi:HAALTHF_04080n, lpa:lpa_02787, lpf:lpl1819, lpc:LPC_0630, lph:LPV_0627, lpn:lpg1712, lpu:LPE509_01783, bana:BARAN1_0251, vne:CFK40_00060, lpc:LPC_0707, pcay:FRD00_28655, mdv:C5Q96_06450, lpa:lpa_03910, lpa:lpa_02089, tar:TALC_01017, sff:FOB90_11705, lpn:lpg1181, hhm:BN341_18130, lpn:lpg1204, lph:LPV_3340, lpc:LPC_0969, lph:LPV_2093, lpc:LPC_0851, std:SPPN_09720, lpu:LPE509_02935, pek:FFJ24_015475, lpc:LPC_2715, lpc:LPC_0815, lpa:lpa_01464, lpn:lpg2243, lpu:LPE509_02581, lpc:LPC_3154, lpc:LPC_3278

Subsystem: Pyrimidine metabolism